Propanoate metabolism in Serratia symbiotica str. 'Cinara cedri'
Subsystem of Path2Models BMID000000141640, a genome-scale metabolic model of Serratia symbiotica str. 'Cinara cedri'. It holds 5 reactions and 8 genes.
The model assigns no subsystems; reactions are grouped by the KEGG pathway of their KEGG reaction, so a group may be only a fragment of its pathway. Arrows are two-way because the pipeline did not curate directions.

- H(+) + malonyl-CoA(5-) + ADP + phosphate <-> acetyl-CoA(4-) + ATP + bicarbonate in the intracellular. Acetyl-CoA:carbon-dioxide ligase (ADP-forming) (EC 6.4.1.2), encoded by SCc_220 or SCc_493 or SCc_737 or SCc_738.
- ATP + propionate <-> propanoyl phosphate + ADP in the intracellular. ATP:propanoate phosphotransferase (EC 2.7.2.1, 2.7.2.15), encoded by SCc_499.
- CoA + propanoyl phosphate <-> propionyl-CoA(4-) + phosphate in the intracellular. propanoyl-CoA:phosphate propanoyltransferase (EC 2.3.1.8, 2.3.1.n10), encoded by SCc_500.
- ADP + phosphate + succinyl-CoA(5-) <-> CoA + succinate(2-) + ATP in the intracellular. Succinate:CoA ligase (ADP-forming) (EC 6.2.1.4, 6.2.1.5), encoded by SCc_251 or SCc_252.
- H(+) + CoA + succinate(2-) + GTP <-> GDP(2-) + phosphate + succinyl-CoA(5-) in the intracellular. Succinate:CoA ligase (GDP-forming) (EC 6.2.1.4), encoded by SCc_251 or SCc_252.

Genes: SCc_251, SCc_252, SCc_220, SCc_493, SCc_737, SCc_738, SCc_500, SCc_499